Pathway: Tyrosine metabolism - Listeria monocytogenes EGD-e (serotype 1/2a)
KEGG pathway lmo00350
Organism: Listeria monocytogenes EGD-e (serotype 1/2a) (Prokaryotes > Bacteria > Bacilli > Listeria)
Projected from a reference pathway through KEGG orthologs, so not all of it need apply to this organism.
Class: Metabolism > Amino acid metabolism

Reactions:
- L-Tyrosine <=> 3-(4-Hydroxyphenyl)pyruvate. L-Tyrosine + 2-Oxoglutarate <=> 3-(4-Hydroxyphenyl)pyruvate + L-Glutamate (R00734, EC 2.6.1.1, 2.6.1.9). Catalysed by aspartate aminotransferase: aspB (lmo1897); histidinol-phosphate aminotransferase: hisC (lmo1925).
- Succinate semialdehyde => Succinate. Succinate semialdehyde + NAD+ + H2O <=> Succinate + NADH + H+ (R00713, EC 1.2.1.16). Catalysed by succinate-semialdehyde dehydrogenase / glutarate-semialdehyde dehydrogenase: lmo0913.
- Succinate semialdehyde => Succinate. Succinate semialdehyde + NADP+ + H2O <=> Succinate + NADPH + H+ (R00714, EC 1.2.1.16, 1.2.1.79). Catalysed by succinate-semialdehyde dehydrogenase / glutarate-semialdehyde dehydrogenase: lmo0913.
- 3,4-Dihydroxyphenylethyleneglycol <=> 3,4-Dihydroxymandelaldehyde. 3,4-Dihydroxyphenylethyleneglycol + NAD+ <=> 3,4-Dihydroxymandelaldehyde + NADH + H+ (R04880, EC 1.1.1.1). Catalysed by acetaldehyde dehydrogenase / alcohol dehydrogenase: lmo1634.
